E_coli_E2348_69 (behzadk/ParaGEM): Purine and Pyrimidine Biosynthesis
Organism: an organism or community that the file does not name
24 reactions and 23 genes.
The model file names no subsystems; reactions are grouped by the subsystem or pathway that their identifiers have in BiGG, VMH, KEGG or MetaCyc, so a group may be only a fragment of its pathway.

- 5-amino-1-(5-phospho-D-ribosyl)imidazole-4-carboxylate <=> 5-phosphoribosyl-5-carboxyaminoimidazole in the cytosol. Phosphoribosylaminoimidazole carboxylase (mutase rxn) (EC 5.4.99.18), encoded by CAS08004_1.
- L-Aspartate + Carbamoyl phosphate => N-Carbamoyl-L-aspartate + H+ + Phosphate in the cytosol. Aspartate carbamoyltransferase (EC 2.1.3.2), encoded by CAS12119_1 or (CAS12118_1 and CAS12119_1).
- (S)-Dihydroorotate + H2O <=> N-Carbamoyl-L-aspartate + H+ in the cytosol. Dihydroorotase (EC 3.5.2.3), encoded by CAS08700_1 or CAS12182_1.
- ATP + L-Glutamine + H2O + UTP => ADP + CTP + L-Glutamate + 2 H+ + Phosphate in the cytosol. CTP synthase (glutamine) (EC 6.3.4.2), encoded by CAS10595_1.
- (S)-Dihydroorotate + Ubiquinone-8 => Orotate + Ubiquinol-8 in the cytosol. Dihydoorotic acid dehydrogenase (quinone8), encoded by CAS08479_1.
- Orotidine 5'-phosphate + Diphosphate <=> Orotate + 5-Phospho-alpha-D-ribose 1-diphosphate in the cytosol. Orotate phosphoribosyltransferase (EC 2.4.2.10), encoded by CAS11439_1.
- L-Glutamine + H2O + 5-Phospho-alpha-D-ribose 1-diphosphate => L-Glutamate + Diphosphate + 5-Phospho-beta-D-ribosylamine in the cytosol. Glutamine phosphoribosyldiphosphate amidotransferase (EC 2.4.2.14), encoded by CAS10000_1.
- ATP + Glycine + 5-Phospho-beta-D-ribosylamine <=> ADP + N1-(5-Phospho-D-ribosyl)glycinamide + H+ + Phosphate in the cytosol. Phosphoribosylglycinamide synthase (EC 6.3.4.13), encoded by CAS11860_1.
- 10-Formyltetrahydrofolate + N1-(5-Phospho-D-ribosyl)glycinamide <=> N2-Formyl-N1-(5-phospho-D-ribosyl)glycinamide + H+ + 5,6,7,8-Tetrahydrofolate in the cytosol. Phosphoribosylglycinamide formyltransferase (EC 2.1.2.2), encoded by CAS10273_1.
- ATP + N2-Formyl-N1-(5-phospho-D-ribosyl)glycinamide + L-Glutamine + H2O => ADP + 2-(Formamido)-N1-(5-phospho-D-ribosyl)acetamidine + L-Glutamate + H+ + Phosphate in the cytosol. Phosphoribosylformylglycinamidine synthase (EC 6.3.5.3), encoded by CAS10382_1.
- ATP + 2-(Formamido)-N1-(5-phospho-D-ribosyl)acetamidine => ADP + 5-amino-1-(5-phospho-D-ribosyl)imidazole + 2 H+ + Phosphate in the cytosol. Phosphoribosylaminoimidazole synthase (EC 6.3.3.1), encoded by CAS10272_1.
- 5-amino-1-(5-phospho-D-ribosyl)imidazole + ATP + Bicarbonate => 5-phosphoribosyl-5-carboxyaminoimidazole + ADP + H+ + Phosphate in the cytosol. Phosphoribosylaminoimidazole carboxylase (EC 6.3.4.18), encoded by CAS08003_1.
- 10-Formyltetrahydrofolate + 5-Amino-1-(5-Phospho-D-ribosyl)imidazole-4-carboxamide <=> 5-Formamido-1-(5-phospho-D-ribosyl)imidazole-4-carboxamide + 5,6,7,8-Tetrahydrofolate in the cytosol. Phosphoribosylaminoimidazolecarboxamide formyltransferase (EC 2.1.2.3), encoded by CAS11861_1.
- H2O + IMP <=> 5-Formamido-1-(5-phospho-D-ribosyl)imidazole-4-carboxamide in the cytosol. IMP cyclohydrolase (EC 3.5.4.10), encoded by CAS11861_1.
- ATP + Formate + N1-(5-Phospho-D-ribosyl)glycinamide => ADP + N2-Formyl-N1-(5-phospho-D-ribosyl)glycinamide + H+ + Phosphate in the cytosol. GAR transformylase-T (EC 2.1.2.-), encoded by CAS09522_1.
- (S)-Dihydroorotate + Menaquinone 8 => Menaquinol 8 + Orotate in the cytosol. Dihydroorotic acid (menaquinone-8), encoded by CAS08479_1.
- H+ + Orotidine 5'-phosphate => CO2 + UMP in the cytosol. Orotidine-5'-phosphate decarboxylase (EC 4.1.1.23), encoded by CAS09021_1.
- 5-amino-1-(5-phospho-D-ribosyl)imidazole-4-carboxylate + L-Aspartate + ATP => (S)-2-[5-Amino-1-(5-phospho-D-ribosyl)imidazole-4-carboxamido]succinate + ADP + H+ + Phosphate in the cytosol. Phosphoribosylaminoimidazolesuccinocarboxamide synthase (EC 6.3.2.6), encoded by CAS10261_1.
- (S)-2-[5-Amino-1-(5-phospho-D-ribosyl)imidazole-4-carboxamido]succinate <=> 5-Amino-1-(5-Phospho-D-ribosyl)imidazole-4-carboxamide + Fumarate in the cytosol. Adenylosuccinate lyase (EC 4.3.2.2), encoded by CAS08820_1.
- N6-(1,2-Dicarboxyethyl)-AMP <=> AMP + Fumarate in the cytosol. Adenylsuccinate lyase (EC 4.3.2.2), encoded by CAS08820_1.
- L-Aspartate + GTP + IMP => N6-(1,2-Dicarboxyethyl)-AMP + GDP + 2 H+ + Phosphate in the cytosol. Adenylosuccinate synthase (EC 6.3.4.4), encoded by CAS12048_1.
- GMP + 2 H+ + NADPH => IMP + NADP+ + Ammonium in the cytosol. GMP reductase (EC 1.7.1.7), encoded by CAS07656_1.
- H2O + IMP + NAD+ => H+ + NADH + Xanthosine 5'-phosphate in the cytosol. IMP dehydrogenase (EC 1.1.1.205), encoded by CAS10331_1.
- ATP + L-Glutamine + H2O + Xanthosine 5'-phosphate => AMP + L-Glutamate + GMP + 2 H+ + Diphosphate in the cytosol. GMP synthase (EC 6.3.5.2), encoded by CAS10330_1.